beta-Alanine metabolism in Chryseobacterium indologenes
Subsystem of 253.52 (emmamglass/ProbioticsAndWomensHealth), a genome-scale metabolic model of Chryseobacterium indologenes. It holds 6 reactions and 9 genes.
The model file names no subsystems; reactions are grouped by the subsystem or pathway that their identifiers have in BiGG, VMH, KEGG or MetaCyc, so a group may be only a fragment of its pathway.
Identifiers like bme:BMEII0141 are KEGG genes, often of other species, which seem to stand in for this genome's matching genes.

1. 3-aminopropanal:NAD+ oxidoreductase, EC 1.2.1.-, 1.2.1.19, 1.2.1.3
   3-Aminopropanal + H2O + NAD <-> beta-Alanine + NADH + 2 H+  (cytosol)
   Genes: bme:BMEII0141 or sld:T261_0279 or cio:CEQ15_07790 or cio:CEQ15_05775

2. Pantoate:Beta-Alanine Ligase (Amp-Forming), EC 6.3.2.1
   ATP + beta-Alanine + Pantoate -> PAN + PPi + AMP + 2 H+  (cytosol)
   Genes: cio:CEQ15_22545

3. 3-Oxopropanoate:NAD+ oxidoreductase (decarboxylating,, EC 1.2.1.18, 1.2.1.27
   3-Oxopropanoate + NAD + CoA <-> NADH + CO2 + Acetyl-CoA  (cytosol)
   Genes: cio:CEQ15_06830

4. 3-Oxopropanoate:NADP+ oxidoreductase (decarboxylating,, EC 1.2.1.18
   NADP + CoA + 3-Oxopropanoate <-> NADPH + CO2 + Acetyl-CoA  (cytosol)
   Genes: cio:CEQ15_06830

5. 3-Hydroxypropionyl-CoA hydro-lyase, EC 4.2.1.116, 4.2.1.17
   3-Hydroxypropanoyl-CoA <-> Acrylyl-CoA + H2O  (cytosol)
   Genes: spor:SporoP33_05790 or ngv:CDO52_07320

6. L-Aspartate 1-Carboxy-Lyase (Beta-Alanine-Forming), EC 4.1.1.11, 4.1.1.15
   L-Aspartate + H+ -> beta-Alanine + CO2  (cytosol)
   Genes: cgn:OK18_02950

Genes: bme:BMEII0141, sld:T261_0279, cio:CEQ15_07790, cio:CEQ15_05775, cio:CEQ15_06830, spor:SporoP33_05790, ngv:CDO52_07320, cio:CEQ15_22545, cgn:OK18_02950